fatty acid beta-oxidation II (peroxisome) in an organism or community that the file does not name
Subsystem of Fischerella-sp-NIES-3754 (paromita98/RECONSTRUCTION-OF-GENOME-SCALE-METABOLIC-MODEL), a genome-scale metabolic model of an organism or community that the file does not name. It holds 60 reactions.

- CoA + 3-Oxoadipyl-CoA → Acetyl-CoA + Succinyl-CoA in the cytosol. Succinyl-CoA:acetyl-CoA C-acyltransferase (EC 2.3.1.9, 2.3.1.16), no gene assigned.
- Acetyl-CoA + Propionyl-CoA ⇌ CoA + 2-Methylacetoacetyl-CoA in the cytosol. acetyl-CoA:propanoyl-CoA 2-C-acetyltransferase (EC 2.3.1.9, 2.3.1.16), no gene assigned.
- Acetyl-CoA + Butyryl-CoA ⇌ CoA + 3-Oxohexanoyl-CoA in the cytosol. butanoyl-CoA:acetyl-CoA C-butanoyltransferase (EC 2.3.1.9, 2.3.1.16), no gene assigned.
- NAD + (S)-Hydroxyhexanoyl-CoA ⇌ H+ + NADH + 3-Oxohexanoyl-CoA in the cytosol. (S)-Hydroxyhexanoyl-CoA:NAD+ oxidoreductase (EC 1.1.1.35), no gene assigned.
- Acetyl-CoA + Octanoyl-CoA ⇌ CoA + 3-Oxodecanoyl-CoA in the cytosol. Octanoyl-CoA:acetyl-CoA C-acyltransferase (EC 2.3.1.9, 2.3.1.16), no gene assigned.
- NAD + (S)-Hydroxydecanoyl-CoA ⇌ H+ + NADH + 3-Oxodecanoyl-CoA in the cytosol. (S)-Hydroxydecanoyl-CoA:NAD+ oxidoreductase (EC 1.1.1.35), no gene assigned.
- Acetyl-CoA + Myristoyl-CoA ⇌ CoA + 3-Oxopalmitoyl-CoA in the cytosol. myristoyl-CoA:acetylCoA C-myristoyltransferase (EC 2.3.1.9, 2.3.1.16), no gene assigned.
- NAD + (S)-3-Hydroxyhexadecanoyl-CoA ⇌ H+ + NADH + 3-Oxopalmitoyl-CoA in the cytosol. (S)-3-Hydroxyhexadecanoyl-CoA:NAD+ oxidoreductase (EC 1.1.1.35), no gene assigned.
- Acetyl-CoA + Decanoyl-CoA ⇌ CoA + 3-Oxododecanoyl-CoA in the cytosol. Decanoyl-CoA:acetyl-CoA C-acyltransferase (EC 2.3.1.9, 2.3.1.16), no gene assigned.
- NAD + (S)-3-Hydroxydodecanoyl-CoA ⇌ H+ + NADH + 3-Oxododecanoyl-CoA in the cytosol. (S)-3-Hydroxydodecanoyl-CoA:NAD+ oxidoreductase (EC 1.1.1.35), no gene assigned.
- Acetyl-CoA + Hexanoyl-CoA ⇌ CoA + 3-Oxooctanoyl-CoA in the cytosol. Hexanoyl-CoA:acetyl-CoA C-acyltransferase (EC 2.3.1.9, 2.3.1.16), no gene assigned.
- NAD + (S)-Hydroxyoctanoyl-CoA ⇌ H+ + NADH + 3-Oxooctanoyl-CoA in the cytosol. (S)-Hydroxyoctanoyl-CoA:NAD+ oxidoreductase (EC 1.1.1.35), no gene assigned.
- CoA + Benzoyl acetyl-CoA ⇌ H+ + Acetyl-CoA + Benzoyl-CoA in the cytosol. rxn03796 (EC 2.3.1.9, 2.3.1.16), no gene assigned.
- Acetyl-CoA + Acyl-CoA ⇌ CoA + 3-Oxoacyl-CoA in the cytosol. Acyl-CoA:acetyl-CoA C-acyltransferase (EC 2.3.1.9, 2.3.1.16), no gene assigned.
- NAD + (S)-3-Hydroxyacyl-CoA ⇌ H+ + NADH + 3-Oxoacyl-CoA in the cytosol. (3S)-3-Hydroxyacyl-CoA:NAD+ oxidoreductase (EC 1.1.1.35), no gene assigned.
- Acetyl-CoA + Lauroyl-CoA ⇌ CoA + 3-Oxotetradecanoyl-CoA in the cytosol. Lauroyl-CoA:acetyl-CoA C-acyltransferase (EC 2.3.1.9, 2.3.1.16), no gene assigned.
- H+ + NADH + 3-Oxotetradecanoyl-CoA → NAD + (S)-3-Hydroxytetradecanoyl-CoA in the cytosol. (S)-3-Hydroxytetradecanoyl-CoA:NAD+ oxidoreductase (EC 1.1.1.35), no gene assigned.
- (S)-3-Hydroxytetradecanoyl-CoA ⇌ H2O + (2E)-Tetradecenoyl-CoA in the cytosol. (S)-3-Hydroxytetradecanoyl-CoA hydro-lyase (EC 4.2.1.74), no gene assigned.
- Acetyl-CoA + OPC6-CoA ⇌ CoA + 3-Oxo-OPC8-CoA in the cytosol. rxn07681 (EC 2.3.1.9, 2.3.1.16), no gene assigned.
- NAD + 3-Hydroxy-OPC8-CoA ⇌ H+ + NADH + 3-Oxo-OPC8-CoA in the cytosol. rxn07680 (EC 1.1.1.35), no gene assigned.
- Acetyl-CoA + OPC4-CoA ⇌ CoA + 3-Oxo-OPC6-CoA in the cytosol. rxn07685 (EC 2.3.1.9, 2.3.1.16), no gene assigned.
- NAD + 3-Hydroxy-OPC6-CoA ⇌ H+ + NADH + 3-Oxo-OPC6-CoA in the cytosol. rxn07684 (EC 1.1.1.35), no gene assigned.
- Acetyl-CoA + (+)-7-Isojasmonic acid CoA ⇌ CoA + 3-Oxo-OPC4-CoA in the cytosol. rxn07689 (EC 2.3.1.9, 2.3.1.16), no gene assigned.
- NAD + 3-Hydroxy-OPC4-CoA ⇌ H+ + NADH + 3-Oxo-OPC4-CoA in the cytosol. rxn07688 (EC 1.1.1.35), no gene assigned.
- Acetyl-CoA + (4Z,7Z,10Z,13Z,16Z,19Z)-Docosahexaenoyl-CoA ⇌ CoA + (6Z,9Z,12Z,15Z,18Z,21Z)-3-Oxotetracosahexa-6,9,12,15,18,21-enoyl-CoA in the cytosol. rxn07727 (EC 2.3.1.9, 2.3.1.16), no gene assigned.
- Acetyl-CoA + (4Z,7Z,10Z,13Z,16Z)-Docosapentaenoyl-CoA ⇌ CoA + (6Z,9Z,12Z,15Z,18Z)-3-Oxotetracosapenta-6,9,12,15,18-enoyl-CoA in the cytosol. rxn07743 (EC 2.3.1.9, 2.3.1.16), no gene assigned.
- CoA + 7-Methyl-3-oxo-6-octenoyl-CoA ⇌ Acetyl-CoA + 5-Methylhex-4-enoyl-CoA in the cytosol. 7-methyl-3-oxo-6-octenoyl-CoA:acetyl-CoA C-acyltransferase (EC 2.3.1.9, 2.3.1.16), no gene assigned.
- CoA + 5-Methyl-3-oxo-4-hexenoyl-CoA ⇌ H+ + Acetyl-CoA + Dimethylacryloyl-CoA in the cytosol. 3-methylcrotonyl-CoA:acetyl-CoA C-acyltransferase (EC 2.3.1.9, 2.3.1.16), no gene assigned.
- 3-Hydroxyisovaleryl-CoA ⇌ H2O + H+ + Dimethylacryloyl-CoA in the cytosol. 3-Hydroxyisopentyl-CoA hydro-lyase (EC 4.2.1.17), no gene assigned.
- NAD + (S)-3-Hydroxybutyryl-CoA ⇌ H+ + NADH + Acetoacetyl-CoA in the cytosol. (S)-3-Hydroxybutanoyl-CoA:NAD+ oxidoreductase (EC 1.1.1.35), no gene assigned.
- 3-Hydroxypropanoyl-CoA ⇌ H2O + Acrylyl-CoA in the cytosol. 3-Hydroxypropionyl-CoA hydro-lyase (EC 4.2.1.116), no gene assigned.
- (S)-3-Hydroxydodecanoyl-CoA ⇌ H2O + (2E)-Dodecenoyl-CoA in the cytosol. (S)-3-Hydroxydodecanoyl-CoA hydro-lyase (EC 4.2.1.74), no gene assigned.
- 2-methyl-3-hydroxy-butyryl-CoA ⇌ H2O + Tiglyl-CoA in the cytosol. (2S,3S)-3-Hydroxy-2-methylbutanoyl-CoA hydro-liase (EC 4.2.1.17), no gene assigned.
- H2O + H+ + Tiglyl-CoA ⇌ 3-Hydroxy-2-methyl-butyryl-CoA in the cytosol. Enoyl-CoA-hydratase-1 (EC 4.2.1.17), no gene assigned.
- H2O + Methacrylyl-CoA ⇌ (S)-3-Hydroxyisobutyryl-CoA in the cytosol. (S)-3-Hydroxyisobutyryl-CoA hydro-lyase (EC 4.2.1.17), no gene assigned.
- (S)-3-Hydroxyhexadecanoyl-CoA ⇌ H2O + (2E)-Hexadecenoyl-CoA in the cytosol. (S)-3-Hydroxyhexadecanoyl-CoA hydro-lyase (EC 4.2.1.74), no gene assigned.
- (S)-Hydroxydecanoyl-CoA ⇌ H2O + (2E)-Decenoyl-CoA in the cytosol. (S)-Hydroxydecanoyl-CoA hydro-lyase (EC 4.2.1.74), no gene assigned.
- (S)-Hydroxyoctanoyl-CoA ⇌ H2O + (2E)-Octenoyl-CoA in the cytosol. (S)-Hydroxyoctanoyl-CoA hydro-lyase (EC 4.2.1.74), no gene assigned.
- (S)-Hydroxyhexanoyl-CoA ⇌ H2O + (2E)-Hexenoyl-CoA in the cytosol. (S)-Hydroxyhexanoyl-CoA hydro-lyase (EC 4.2.1.74), no gene assigned.
- NAD + 3alpha,7alpha,24-Trihydroxy-5beta-cholestanoyl-CoA ⇌ H+ + NADH + 3alpha,7alpha-Dihydroxy-5beta-24-oxocholestanoyl-CoA in the cytosol. 3alpha,7alpha,24-trihydroxy-5beta-cholestanoyl-CoA:NAD+ oxidoreductase (EC 1.1.1.35), no gene assigned.
- CoA + 3alpha,7alpha-Dihydroxy-5beta-24-oxocholestanoyl-CoA → Propionyl-CoA + Chenodeoxyglycocholoyl-CoA in the cytosol. acetyl-CoA C-acyltransferase, putative / 3-ketoacyl-CoA thiolase, putative (EC 2.3.1.9, 2.3.1.16), no gene assigned.
- NAD + 3alpha,7alpha,12alpha,24-Tetrahydroxy-5beta-cholestanoyl-CoA ⇌ H+ + NADH + 3alpha,7alpha,12alpha-Trihydroxy-5beta-24-oxocholestanoyl-CoA in the cytosol. 3alpha,7alpha,12alpha,24-tetrahydroxy-5beta-cholestanoyl-CoA:NAD+ oxidoreductase (EC 1.1.1.35), no gene assigned.
- NAD + (24R,25R)-3alpha,7alpha,12alpha,24-Tetrahydroxy-5beta-cholestan-26- oyl-CoA ⇌ H+ + NADH + 3alpha,7alpha,12alpha-Trihydroxy-5beta-24-oxocholestanoyl-CoA in the cytosol. 3alpha,7alpha,12alpha,24-tetrahydroxy-5beta-cholestanoyl-CoA:NAD+ oxidoreductase (EC 1.1.1.35), no gene assigned.
- NAD + (Hydroxymethylphenyl)succinyl-CoA ⇌ H+ + NADH + Benzoylsuccinyl-CoA in the cytosol. (3S)-3-Hydroxyacyl-CoA:NAD+ oxidoreductase (EC 1.1.1.35), no gene assigned.
- H2O + cis-2-Methyl-5-isopropylhexa-2,5-dienoyl-CoA ⇌ 3-Hydroxy-2,6-dimethyl-5-methylene-heptanoyl-CoA in the cytosol. cis-2-Methyl-5-isopropylhexa-2,5-dienoyl-CoA hydro-lyase (EC 4.2.1.17), no gene assigned.
- H2O + trans-2-Methyl-5-isopropylhexa-2,5-dienoyl-CoA ⇌ 3-Hydroxy-2,6-dimethyl-5-methylene-heptanoyl-CoA in the cytosol. trans-2-Methyl-5-isopropylhexa-2,5-dienoyl-CoA hydro-lyase (EC 4.2.1.17), no gene assigned.
- H+ + NADH + 3-Oxoadipyl-CoA → NAD + (3S)-3-Hydroxyadipyl-CoA in the cytosol. (S)-3-hydroxyacyl-CoA:NAD+ oxidoreductase (EC 1.1.1.35), no gene assigned.
- H2O + 5-Carboxy-2-pentenoyl-CoA ⇌ H+ + (3S)-3-Hydroxyadipyl-CoA in the cytosol. (3S)-3-hydroxyacyl-CoA hydro-lyase (EC 4.2.1.17), no gene assigned.
- (S)-3-Hydroxyacyl-CoA ⇌ H2O + trans-2-Enoyl-CoA in the cytosol. (3S)-3-Hydroxyacyl-CoA hydro-lyase (EC 4.2.1.74), no gene assigned.
- (R)-3-Hydroxyacyl-CoA ⇌ H2O + cis-2,3-Dehydroacyl-CoA in the cytosol. (3R)-3-Hydroxyacyl-CoA hydro-lyase (EC 4.2.1.17), no gene assigned.
- 3-Hydroxy-OPC8-CoA ⇌ H2O + trans-2-Enoyl-OPC8-CoA in the cytosol. rxn07679 (EC 4.2.1.74), no gene assigned.
- 3-Hydroxy-OPC6-CoA ⇌ H2O + trans-2-Enoyl-OPC6-CoA in the cytosol. rxn07683 (EC 4.2.1.74), no gene assigned.
- 3-Hydroxy-OPC4-CoA ⇌ H2O + trans-2-Enoyl-OPC4-CoA in the cytosol. rxn07687 (EC 4.2.1.74), no gene assigned.
- H2O + (2E)-5-Methylhexa-2,4-dienoyl-CoA ⇌ 3-Hydroxy-5-methylhex-4-enoyl-CoA in the cytosol. 3-hydroxy-5-methylhex-4-enoyl-CoA hydro-lyase (EC 4.2.1.17), no gene assigned.
- NAD + 3-Hydroxy-5-methylhex-4-enoyl-CoA ⇌ H+ + NADH + 5-Methyl-3-oxo-4-hexenoyl-CoA in the cytosol. 3-hydroxy-5-methylhex-4-enoyl-CoA:NAD+ oxidoreductase (EC 1.1.1.35), no gene assigned.
- (S)-3-Hydroxyoctadecanoyl-CoA ⇌ H2O + (2E)-Octadecenoyl-CoA in the cytosol. 3-hydroxyacyl-CoA dehydratase (3-hydroxyoctadecanoyl-CoA) (EC 4.2.1.17), no gene assigned.
- NAD + (S)-3-Hydroxyoctadecanoyl-CoA → H+ + NADH + 3-Oxostearoyl-CoA in the cytosol. 3-hydroxyacyl-CoA dehydrogenase (3-oxooctadecanoyl-CoA) (EC 1.1.1.35), no gene assigned.
- CoA + 3-Oxostearoyl-CoA → H+ + Acetyl-CoA + Palmitoyl-CoA in the cytosol. 3-ketoacyl-CoA thiolase (EC 2.3.1.9, 2.3.1.16), no gene assigned.
- H2O + H+ + Methacrylyl-CoA ⇌ 3-Hydroxyisobutyryl-CoA in the cytosol. Enoyl-CoA hydratase (EC 4.2.1.17), no gene assigned.
- NAD + (2R)-3-hydroxy-2-methylpropanoate ⇌ H+ + NADH + (2S)-2-methyl-3-oxopropanoate in the cytosol. 3-Hydroxy-2-methylpropanoate:NAD+ oxidoreductase (EC 1.1.1.35), no gene assigned.